Pathway: Phosphotransferase system (PTS) - Corynebacterium pseudotuberculosis FRC41
KEGG pathway cpu02060
Organism: Corynebacterium pseudotuberculosis FRC41 (Prokaryotes > Bacteria > Actinomycetota > Corynebacterium)
Derived from the reference map by orthology, which does not show that the pathway is active here.
Class: Environmental Information Processing > Membrane transport

Interactions and regulation (reference wiring, genes placed by orthology)
  ptsP activates CPFRC_06245 [ptsH] by phosphorylation.
  CPFRC_06245 [ptsH] activates CPFRC_00645 [crr], CPFRC_00640 [nagE], CPFRC_04695 [bglF], the complex of CPFRC_00420 [ulaA] + CPFRC_00415 [ulaC] and CPFRC_06665 [manP] by phosphorylation.
  CPFRC_00645 [crr] is linked to D-Glucose 6-phosphate (relation type not given).
  CPFRC_00640 [nagE] is linked to N-Acetyl-D-glucosamine 6-phosphate (relation type not given).
  CPFRC_00645 [crr] is linked to Maltose 6'-phosphate/D-Glucose 6-phosphate (relation type not given).
  CPFRC_04695 [bglF] is linked to Arbutin 6-phosphate/Salicin 6-phosphate (relation type not given).
  CPFRC_00645 [crr] is linked to Arbutin 6-phosphate/Salicin 6-phosphate/6-Phospho-beta-D-glucosyl-(1,4)-D-glucose (relation type not given).
  CPFRC_00645 [crr] is linked to N-Acetylmuramic acid 6-phosphate (relation type not given).
  CPFRC_00645 [crr] is linked to alpha,alpha'-Trehalose 6-phosphate (relation type not given).
  CPFRC_06665 [manP] activates D-Mannose 6-phosphate by phosphorylation.
  The complex of CPFRC_00420 [ulaA] + CPFRC_00415 [ulaC] is linked to L-Ascorbate 6-phosphate (relation type not given).
  CPFRC_06245 [ptsH] activates CPFRC_06235 [fruA] by phosphorylation.
  D-Glucose is linked to CPFRC_00645 [crr] (relation type not given).
  CPFRC_06230 [fruK] is linked to beta-D-Fructose 1,6-bisphosphate (relation type not given).
  N-Acetyl-D-glucosamine is linked to CPFRC_00640 [nagE] (relation type not given).
  Maltose/D-Glucose is linked to CPFRC_00645 [crr] (relation type not given).
  Arbutin/Salicin is linked to CPFRC_04695 [bglF] (relation type not given).
  Arbutin/Salicin/Cellobiose is linked to CPFRC_00645 [crr] (relation type not given).
  alpha,alpha-Trehalose is linked to CPFRC_00645 [crr] (relation type not given).
  N-Acetylmuramate is linked to CPFRC_00645 [crr] (relation type not given).
  D-Mannose activates CPFRC_06665 [manP] by phosphorylation.
  Ascorbate is linked to the complex of CPFRC_00420 [ulaA] + CPFRC_00415 [ulaC] (relation type not given).

Genes
  ptsP (CPFRC_06220): phosphoenolpyruvate--protein phosphotransferase [K08483; EC 2.7.3.9]
  CPFRC_06245: HPr family phosphocarrier protein [K02784]
  CPFRC_00645: PTS glucose transporter subunit IIA [K02777; EC 2.7.1.-]
  CPFRC_00640: PTS N-acetylglucosamine transporter subunit IIABC [K02804; EC 2.7.1.193]
  CPFRC_04695: PTS beta-glucoside transporter subunit EIIBCA [K02757; EC 2.7.1.-]
  CPFRC_06665: PTS mannose transporter subunit IIABC [K25814; EC 2.7.1.191]
  CPFRC_00415: PTS sugar transporter [K02821; EC 2.7.1.194]
  CPFRC_00420: PTS ascorbate transporter subunit IIC [K03475]
  CPFRC_06235: PTS lactose transporter subunit IIC [K02770; EC 2.7.1.202]
  CPFRC_06230: hexose kinase [K00882; EC 2.7.1.56]
